401472.3 (emmamglass/ProbioticsAndWomensHealth): Nicotinate and nicotinamide metabolism
Organism: Corynebacterium ureicelerivorans
13 reactions and 20 genes.
The model file names no subsystems; reactions are grouped by the subsystem or pathway that their identifiers have in BiGG, VMH, KEGG or MetaCyc, so a group may be only a fragment of its pathway.
The model names genes by KEGG entries, such as cuv:CUREI_05830. These are probably homologs, not this organism's own genes.

reaction | equation | compartment | EC | gene rule | PMID
rxn38696_c: Rxnbwi-19.X | ATP + NAD ⇌ NADP + ADP + H+ | cytosol | 2.7.1.23 | cuv:CUREI_05830 or afs:AFR_33235 | -
rxn20661_c: Quinolinate Synthase | Iminoaspartate + Glycerone-phosphate → 2 H2O + Phosphate + H+ + Quinolinate | cytosol | 2.5.1.72 | cuv:CUREI_05280 | -
rxn38181_c: NAD diphosphatase | H2O + NAD → AMP + 2 H+ + Nicotinamide ribonucleotide | cytosol | 3.6.1.22, 3.6.1.9 | cgv:CGLAU_02980 or mpa:MAP_3299c | -
rxn01669_c: Nicotinamide-D-ribonucleotide amidohydrolase | Nicotinamide ribonucleotide + H2O ⇌ Nicotinate ribonucleotide + NH3 | cytosol | 3.5.1.42 | cuv:CUREI_07200 | -
rxn31946_c: Nicotinate Phosphoribosyltransferase | PPi + Nicotinate ribonucleotide ⇌ Niacin + PRPP | cytosol | 2.4.2.11 | cuv:CUREI_09190 | -
rxn38280_c: Nicotinamidase | H2O + Nicotinamide ⇌ NH3 + Niacin | cytosol | 3.5.1.19, 3.5.1.4 | cuv:CUREI_09115 | -
rxn02400_c: Nicotinate D-ribonucleotide phosphohydrolase | H2O + Nicotinate ribonucleotide → Nicotinate D-ribonucleoside + Phosphate | cytosol | 3.1.3.5 | cgv:CGLAU_04685 or bana:BARAN1_0251 or kpl:KPaMU14_01875 or cuv:CUREI_06715 or mlv:CVS47_03012 or bln:Blon_2163 | -
rxn35310_c: Atp:Nicotinamide-Nucleotide Adenylyltransferase, Nucleus | ATP + Nicotinate ribonucleotide → Deamido-NAD + PPi | cytosol | 2.7.7.1, 2.7.7.18 | cuv:CUREI_08800 or mul:MUL_3692 | -
rxn32216_c: Nad(+) Synthetase | ATP + NH3 + Deamido-NAD → NAD + PPi + AMP + 2 H+ | cytosol | 6.3.1.5, 6.3.5.1 | cuv:CUREI_09240 | -
rxn02154_c: Deamino-NAD+ nucleotidohydrolase | H2O + Deamido-NAD ⇌ AMP + 2 H+ + Nicotinate ribonucleotide | cytosol | 3.6.1.22, 3.6.1.9 | cgv:CGLAU_02980 or mpa:MAP_3299c | -
rxn30860_c: Nicotinamide ribonucleotide phosphohydrolase | H2O + Nicotinamide ribonucleotide ⇌ Phosphate + N-Ribosylnicotinamide | cytosol | 3.1.3.5 | cgv:CGLAU_04685 or bana:BARAN1_0251 or kpl:KPaMU14_01875 or cuv:CUREI_06715 or mlv:CVS47_03012 or bln:Blon_2163 | -
rxn15165_c: N-ribosylnicotinamide ribohydrolase | N-Ribosylnicotinamide + H2O → Nicotinamide + beta-D-Ribofuranose + H+ | cytosol | 3.2.2.-, 3.2.2.1 | cuv:CUREI_07305 or cuv:CUREI_08345 or cuv:CUREI_04815 | -
rxn35311_c: Atp:Nicotinamide-Nucleotide Adenylyltransferase, Nucleus | ATP + Nicotinamide ribonucleotide ⇌ NAD + PPi | cytosol | 2.7.7.1, 2.7.7.18 | cuv:CUREI_08800 or mul:MUL_3692 | -